One subsystem of 1302.322 (emmamglass/ProbioticsAndWomensHealth), a genome-scale metabolic model of Streptococcus gordonii: 13 reactions and 19 genes.
The model file names no subsystems; reactions are grouped by the subsystem or pathway that their identifiers have in BiGG, VMH, KEGG or MetaCyc, so a group may be only a fragment of its pathway.
The model names genes by KEGG entries, such as sgo:SGO_0708. These are probably homologs, not this organism's own genes.

reaction | equation | compartment | EC | gene rule | PMID
L-Alanine:NAD+ oxidoreductase (deaminating) | H2O + NAD + L-Alanine ⇌ NADH + NH3 + Pyruvate + H+ | cytosol | 1.4.1.1 | sgo:SGO_0708 | -
ALT | 2-Oxoglutarate + L-Alanine ⇌ Pyruvate + L-Glutamate | cytosol | 2.6.1.2 | sgo:SGO_0429 or lrn:CMV25_06685 | -
Glucosamine--Fructose-6-Phosphate Aminotransferase (Isomerizing) | L-Glutamine + D-fructose-6-phosphate ⇌ L-Glutamate + D-Glucosamine phosphate | cytosol | 2.6.1.16 | lfb:C1X05_09295 or sgo:SGO_1757 | -
Glutamate Dehydrogenase 2 | H2O + NADP + L-Glutamate ⇌ NADPH + NH3 + 2-Oxoglutarate + H+ | cytosol | 1.4.1.3, 1.4.1.4 | sor:SOR_0778 or str:Sterm_0793 | -
GOGAT | NADP + 2 L-Glutamate ⇌ NADPH + 2-Oxoglutarate + L-Glutamine + H+ | cytosol | 1.4.1.13 | str:Sterm_0793 | -
GLUN | H2O + L-Glutamine → NH3 + L-Glutamate | cytosol | 3.5.1.2, 3.5.1.38, 6.3.5.4 | haxi:HAALTHF_04080n or ssa:SSA_1341 or ssa:SSA_1342 | -
Glutamate-Ammonia Ligase | ATP + NH3 + L-Glutamate → ADP + Phosphate + L-Glutamine + H+ | cytosol | 6.3.1.2 | sgo:SGO_0215 | -
ASNN | L-Asparagine + H2O → L-Aspartate + NH3 | cytosol | 3.5.1.1, 3.5.1.38 | lec:LGMK_02530 or sgo:SGO_0425 | -
ARGSS | Citrulline + ATP + L-Aspartate → PPi + AMP + 2 H+ + L-Argininosuccinate | cytosol | 6.3.4.5 | sgo:SGO_0175 | -
2-(Nomega-L-arginino)succinate arginine-lyase (fumarate-forming) | L-Argininosuccinate ⇌ L-Arginine + Fumarate | cytosol | 4.3.2.1 | sgo:SGO_0176 or dav:DESACE_00540 | -
L-Aspartate ammonia-lyase | L-Aspartate ⇌ NH3 + Fumarate | cytosol | 3.5.1.38, 4.3.1.1 | nev:NTE_00759 | -
Aspartate Racemase | L-Aspartate ⇌ D-Aspartate | cytosol | 5.1.1.13 | ssa:SSA_0042 | -
L-Asparagine:2-oxo-acid aminotransferase | 2-Oxo acid + L-Asparagine ⇌ 2-Oxosuccinamate + L-Amino acid | cytosol | 2.6.1.14 | sgo:SGO_1297 | -

Subsystem: Alanine, aspartate and glutamate metabolism